Cardiolipin Biosynthesis CL(15:1(11Z)/15:1(9Z)/18:1(11Z)/20:1(13Z)) (PW011992)

Organism: Saccharomyces cerevisiae S288C
Source: YMDB

Reactions of these enzymes among the pathway's metabolites:
1. PA(15:1(11Z)/15:1(9Z)) + Hydrogen Ion + Cytidine triphosphate => Pyrophosphate + CDP-DG(15:1(11Z)/15:1(9Z)); enzyme: Phosphatidate cytidylyltransferase (CDS1), Phosphatidate cytidylyltransferase, mitochondrial (TAM41)
2. CDP-DG(15:1(11Z)/15:1(9Z)) + Glycerol 3-phosphate => PGP(15:1(11Z)/15:1(9Z)) + Hydrogen Ion + Cytidine monophosphate; enzyme: CDP-diacylglycerol--glycerol-3-phosphate 3-phosphatidyltransferase (PGS1)
3. PGP(15:1(11Z)/15:1(9Z)) + Water => Phosphate + PG(15:1(11Z)/15:1(9Z)); enzyme: Phosphatidylglycerophosphatase GEP4, mitochondrial (GEP4)
4. PG(15:1(11Z)/15:1(9Z)) + CDP-DG(18:1(11Z)/20:1(13Z)) => Cytidine monophosphate + Hydrogen Ion + CL(15:1(11Z)/15:1(9Z)/18:1(11Z)/20:1(13Z)); enzyme: Cardiolipin synthase (CRD1)
5. CL(15:1(11Z)/15:1(9Z)/18:1(11Z)/20:1(13Z)) => 1-MLCL(0:0/16:0/16:0/16:0); enzyme: Cld1p (N1P9W4)
6. 2-MLCL(16:0/16:0/16:0/0:0) => CL(15:1(11Z)/15:1(9Z)/18:1(11Z)/20:1(13Z)); enzyme: Taz1p (N1NWI7)

Proteins:
Probable 1-acyl-sn-glycerol-3-phosphate acyltransferase (SLC1, YDL052C, P33333); Glycerol-3-phosphate O-acyltransferase 1 (GPT1, YBL011W, P32784); Glycerol-3-phosphate O-acyltransferase 2 (GPT2, YKR067W, P36148); Lysophospholipid acyltransferase (ALE1, YOR175C, Q08548); CDP-diacylglycerol--glycerol-3-phosphate 3-phosphatidyltransferase (PGS1, YCL004W, P25578); Phosphatidate cytidylyltransferase (CDS1, YBR029C, P38221); Cardiolipin synthase (CRD1, YDL142C, Q07560); Lipase 5 (TGL5, YOR081C, Q12043); Lipase 4 (TGL4, YKR089C, P36165); Phosphatidylglycerophosphatase GEP4, mitochondrial (GEP4, YHR100C, P38812); Taz1p (N1NWI7); Cld1p (N1P9W4); Mitochondrial distribution and morphology protein 35 (MDM35, YKL053C-A, O60200); Mitochondrial distribution and morphology protein 10 (MDM10, YAL010C, P18409); Maintenance of mitochondrial morphology protein 1 (MMM1, YLL006W, P41800); Mitochondrial distribution and morphology protein 34 (MDM34, YGL219C, P53083); Phosphatidate cytidylyltransferase, mitochondrial (TAM41, YGR046W, P53230); Protein UPS1, mitochondrial (UPS1, YLR193C, Q05776); Lysophosphatidic acid:oleoyl-CoA acyltransferase 1 (LOA1, YPR139C, Q06508); Mitochondrial distribution and morphology protein 12 (MDM12, YOL009C, Q92328)

Metabolites:
Coenzyme A; Glycerol 3-phosphate; Pyrophosphate; LPA(16:0/0:0); Cytidine triphosphate; Palmityl-CoA; Dihydroxyacetone phosphate; Cytidine monophosphate; NADPH; NADP; hexadec-2-enoyl-CoA; palmitoyl-CoA; hydron; water; phosphate; PA(16:0/16:1(9Z)); CL(15:1(11Z)/15:1(9Z)/18:1(11Z)/20:1(13Z)); 1-MLCL(0:0/16:0/16:0/16:0); 2-MLCL(16:0/16:0/16:0/0:0); CDP-DG(15:1(11Z)/15:1(9Z)); CDP-DG(18:1(11Z)/20:1(13Z)); PA(15:1(11Z)/15:1(9Z)); PGP(15:1(11Z)/15:1(9Z)); PG(15:1(11Z)/15:1(9Z)); Glycerone phosphate